# Fatty acid metabolism - Vibrio parahaemolyticus UCM-V493
KEGG pathway vph01212
Organism: Vibrio parahaemolyticus UCM-V493 (Prokaryotes > Bacteria > other Gammaproteobacteria > Vibrio)
The steps and any description are KEGG's general ones. This genome's genes are matched to them by orthology.
Class: Pathway map

[Fatty acid biosynthesis, elongation (module M00083, complete in this genome)]
Step 1: Acetyl-[acyl-carrier protein] + Malonyl-[acyl-carrier protein] => Acetoacetyl-[acp]. Acetyl-[acyl-carrier protein] + Malonyl-[acyl-carrier protein] <=> Acetoacetyl-[acp] + CO2 + Acyl-carrier protein (R04355, EC 2.3.1.179, 2.3.1.41). Catalysed by 3-oxoacyl-[acyl-carrier-protein] synthase I: VPUCM_0985, VPUCM_2283; 3-oxoacyl-[acyl-carrier-protein] synthase II: VPUCM_0982, VPUCM_2123.
Step 2: Acetoacetyl-[acp] => (3R)-3-Hydroxybutanoyl-[acyl-carrier protein]. (3R)-3-Hydroxybutanoyl-[acyl-carrier protein] + NADP+ <=> Acetoacetyl-[acp] + NADPH + H+ (R04533, EC 1.1.1.100). Catalysed by 3-oxoacyl-[acyl-carrier protein] reductase: VPUCM_0983, VPUCM_20387, VPUCM_20561, VPUCM_21016, VPUCM_2125.
Step 3: (3R)-3-Hydroxybutanoyl-[acyl-carrier protein] => But-2-enoyl-[acyl-carrier protein]. (3R)-3-Hydroxybutanoyl-[acyl-carrier protein] <=> But-2-enoyl-[acyl-carrier protein] + H2O (R04428, EC 4.2.1.59). Catalysed by 3-hydroxyacyl-[acyl-carrier protein] dehydratase / trans-2-decenoyl-[acyl-carrier protein] isomerase: VPUCM_1673; 3-hydroxyacyl-[acyl-carrier-protein] dehydratase: VPUCM_0930.
Step 4: But-2-enoyl-[acyl-carrier protein] => Butyryl-[acp]. Butyryl-[acp] + NAD+ <=> But-2-enoyl-[acyl-carrier protein] + NADH + H+ (R04429, EC 1.3.1.9). Catalysed by enoyl-[acyl-carrier protein] reductase / trans-2-enoyl-CoA reductase (NAD+): VPUCM_1986, VPUCM_20776.
Step 5: Butyryl-[acp] + Malonyl-[acyl-carrier protein] => 3-Oxohexanoyl-[acp]. Butyryl-[acp] + Malonyl-[acyl-carrier protein] <=> 3-Oxohexanoyl-[acp] + CO2 + Acyl-carrier protein (R04952, EC 2.3.1.179, 2.3.1.41). Catalysed by 3-oxoacyl-[acyl-carrier-protein] synthase I: VPUCM_0985, VPUCM_2283; 3-oxoacyl-[acyl-carrier-protein] synthase II: VPUCM_0982, VPUCM_2123.
Step 6: 3-Oxohexanoyl-[acp] => (3R)-3-Hydroxyhexanoyl-[acyl-carrier protein]. (3R)-3-Hydroxyhexanoyl-[acyl-carrier protein] + NADP+ <=> 3-Oxohexanoyl-[acp] + NADPH + H+ (R04953, EC 1.1.1.100). Catalysed by 3-oxoacyl-[acyl-carrier protein] reductase: VPUCM_0983, VPUCM_20387, VPUCM_20561, VPUCM_21016, VPUCM_2125.
Step 7: (3R)-3-Hydroxyhexanoyl-[acyl-carrier protein] => trans-Hex-2-enoyl-[acp]. (3R)-3-Hydroxyhexanoyl-[acyl-carrier protein] <=> trans-Hex-2-enoyl-[acp] + H2O (R04954, EC 4.2.1.59). Catalysed by 3-hydroxyacyl-[acyl-carrier protein] dehydratase / trans-2-decenoyl-[acyl-carrier protein] isomerase: VPUCM_1673; 3-hydroxyacyl-[acyl-carrier-protein] dehydratase: VPUCM_0930.
Step 8: trans-Hex-2-enoyl-[acp] => Hexanoyl-[acp]. Hexanoyl-[acp] + NAD+ <=> trans-Hex-2-enoyl-[acp] + NADH + H+ (R04955, EC 1.3.1.9). Catalysed by enoyl-[acyl-carrier protein] reductase / trans-2-enoyl-CoA reductase (NAD+): VPUCM_1986, VPUCM_20776.
Step 9: Hexanoyl-[acp] + Malonyl-[acyl-carrier protein] => 3-Oxooctanoyl-[acp]. Hexanoyl-[acp] + Malonyl-[acyl-carrier protein] <=> 3-Oxooctanoyl-[acp] + CO2 + Acyl-carrier protein (R04957, EC 2.3.1.179, 2.3.1.41). Catalysed by 3-oxoacyl-[acyl-carrier-protein] synthase I: VPUCM_0985, VPUCM_2283; 3-oxoacyl-[acyl-carrier-protein] synthase II: VPUCM_0982, VPUCM_2123.
Step 10: 3-Oxooctanoyl-[acp] => (3R)-3-Hydroxyoctanoyl-[acyl-carrier protein]. (3R)-3-Hydroxyoctanoyl-[acyl-carrier protein] + NADP+ <=> 3-Oxooctanoyl-[acp] + NADPH + H+ (R04536, EC 1.1.1.100). Catalysed by 3-oxoacyl-[acyl-carrier protein] reductase: VPUCM_0983, VPUCM_20387, VPUCM_20561, VPUCM_21016, VPUCM_2125.
Step 11: (3R)-3-Hydroxyoctanoyl-[acyl-carrier protein] => trans-Oct-2-enoyl-[acp]. (3R)-3-Hydroxyoctanoyl-[acyl-carrier protein] <=> trans-Oct-2-enoyl-[acp] + H2O (R04537, EC 4.2.1.59). Catalysed by 3-hydroxyacyl-[acyl-carrier protein] dehydratase / trans-2-decenoyl-[acyl-carrier protein] isomerase: VPUCM_1673; 3-hydroxyacyl-[acyl-carrier-protein] dehydratase: VPUCM_0930.
Step 12: trans-Oct-2-enoyl-[acp] => Octanoyl-[acp]. Octanoyl-[acp] + NAD+ <=> trans-Oct-2-enoyl-[acp] + NADH + H+ (R04958, EC 1.3.1.9). Catalysed by enoyl-[acyl-carrier protein] reductase / trans-2-enoyl-CoA reductase (NAD+): VPUCM_1986, VPUCM_20776.
Step 13: Octanoyl-[acp] + Malonyl-[acyl-carrier protein] => 3-Oxodecanoyl-[acp]. Octanoyl-[acp] + Malonyl-[acyl-carrier protein] <=> 3-Oxodecanoyl-[acp] + CO2 + Acyl-carrier protein (R04960, EC 2.3.1.179, 2.3.1.41). Catalysed by 3-oxoacyl-[acyl-carrier-protein] synthase I: VPUCM_0985, VPUCM_2283; 3-oxoacyl-[acyl-carrier-protein] synthase II: VPUCM_0982, VPUCM_2123.
Step 14: 3-Oxodecanoyl-[acp] => (3R)-3-Hydroxydecanoyl-[acyl-carrier protein]. (3R)-3-Hydroxydecanoyl-[acyl-carrier protein] + NADP+ <=> 3-Oxodecanoyl-[acp] + NADPH (R04534, EC 1.1.1.100). Catalysed by 3-oxoacyl-[acyl-carrier protein] reductase: VPUCM_0983, VPUCM_20387, VPUCM_20561, VPUCM_21016, VPUCM_2125.
Step 15: (3R)-3-Hydroxydecanoyl-[acyl-carrier protein] => trans-Dec-2-enoyl-[acp]. (3R)-3-Hydroxydecanoyl-[acyl-carrier protein] <=> trans-Dec-2-enoyl-[acp] + H2O (R04535, EC 4.2.1.59). Catalysed by 3-hydroxyacyl-[acyl-carrier protein] dehydratase / trans-2-decenoyl-[acyl-carrier protein] isomerase: VPUCM_1673; 3-hydroxyacyl-[acyl-carrier-protein] dehydratase: VPUCM_0930.
Step 16: trans-Dec-2-enoyl-[acp] => Decanoyl-[acp]. Decanoyl-[acp] + NAD+ <=> trans-Dec-2-enoyl-[acp] + NADH + H+ (R04961, EC 1.3.1.9). Catalysed by enoyl-[acyl-carrier protein] reductase / trans-2-enoyl-CoA reductase (NAD+): VPUCM_1986, VPUCM_20776.
Step 17: Decanoyl-[acp] + Malonyl-[acyl-carrier protein] => 3-Oxododecanoyl-[acp]. Decanoyl-[acp] + Malonyl-[acyl-carrier protein] <=> 3-Oxododecanoyl-[acp] + CO2 + Acyl-carrier protein (R04963, EC 2.3.1.179, 2.3.1.41). Catalysed by 3-oxoacyl-[acyl-carrier-protein] synthase I: VPUCM_0985, VPUCM_2283; 3-oxoacyl-[acyl-carrier-protein] synthase II: VPUCM_0982, VPUCM_2123.
Step 18: 3-Oxododecanoyl-[acp] => (3R)-3-Hydroxydodecanoyl-[acyl-carrier protein]. (3R)-3-Hydroxydodecanoyl-[acyl-carrier protein] + NADP+ <=> 3-Oxododecanoyl-[acp] + NADPH + H+ (R04964, EC 1.1.1.100). Catalysed by 3-oxoacyl-[acyl-carrier protein] reductase: VPUCM_0983, VPUCM_20387, VPUCM_20561, VPUCM_21016, VPUCM_2125.
Step 19: (3R)-3-Hydroxydodecanoyl-[acyl-carrier protein] => trans-Dodec-2-enoyl-[acp]. (3R)-3-Hydroxydodecanoyl-[acyl-carrier protein] <=> trans-Dodec-2-enoyl-[acp] + H2O (R04965, EC 4.2.1.59). Catalysed by 3-hydroxyacyl-[acyl-carrier protein] dehydratase / trans-2-decenoyl-[acyl-carrier protein] isomerase: VPUCM_1673; 3-hydroxyacyl-[acyl-carrier-protein] dehydratase: VPUCM_0930.
Step 20: trans-Dodec-2-enoyl-[acp] => Dodecanoyl-[acyl-carrier protein]. Dodecanoyl-[acyl-carrier protein] + NAD+ <=> trans-Dodec-2-enoyl-[acp] + NADH + H+ (R04724, EC 1.3.1.9). Catalysed by enoyl-[acyl-carrier protein] reductase / trans-2-enoyl-CoA reductase (NAD+): VPUCM_1986, VPUCM_20776.
Step 21: Dodecanoyl-[acyl-carrier protein] + Malonyl-[acyl-carrier protein] => 3-Oxotetradecanoyl-[acp]. Dodecanoyl-[acyl-carrier protein] + Malonyl-[acyl-carrier protein] <=> 3-Oxotetradecanoyl-[acp] + CO2 + Acyl-carrier protein (R04726, EC 2.3.1.179, 2.3.1.41). Catalysed by 3-oxoacyl-[acyl-carrier-protein] synthase I: VPUCM_0985, VPUCM_2283; 3-oxoacyl-[acyl-carrier-protein] synthase II: VPUCM_0982, VPUCM_2123.
Step 22: 3-Oxotetradecanoyl-[acp] => (3R)-3-Hydroxytetradecanoyl-[acyl-carrier protein]. (3R)-3-Hydroxytetradecanoyl-[acyl-carrier protein] + NADP+ <=> 3-Oxotetradecanoyl-[acp] + NADPH + H+ (R04566, EC 1.1.1.100). Catalysed by 3-oxoacyl-[acyl-carrier protein] reductase: VPUCM_0983, VPUCM_20387, VPUCM_20561, VPUCM_21016, VPUCM_2125.
Step 23: (3R)-3-Hydroxytetradecanoyl-[acyl-carrier protein] => trans-Tetradec-2-enoyl-[acp]. (3R)-3-Hydroxytetradecanoyl-[acyl-carrier protein] <=> trans-Tetradec-2-enoyl-[acp] + H2O (R04568, EC 4.2.1.59). Catalysed by 3-hydroxyacyl-[acyl-carrier protein] dehydratase / trans-2-decenoyl-[acyl-carrier protein] isomerase: VPUCM_1673; 3-hydroxyacyl-[acyl-carrier-protein] dehydratase: VPUCM_0930.
Step 24: trans-Tetradec-2-enoyl-[acp] => Tetradecanoyl-[acp]. Tetradecanoyl-[acp] + NAD+ <=> trans-Tetradec-2-enoyl-[acp] + NADH + H+ (R04966, EC 1.3.1.9). Catalysed by enoyl-[acyl-carrier protein] reductase / trans-2-enoyl-CoA reductase (NAD+): VPUCM_1986, VPUCM_20776.
Step 25: Tetradecanoyl-[acp] + Malonyl-[acyl-carrier protein] => 3-Oxohexadecanoyl-[acp]. Tetradecanoyl-[acp] + Malonyl-[acyl-carrier protein] <=> 3-Oxohexadecanoyl-[acp] + CO2 + Acyl-carrier protein (R04968, EC 2.3.1.179, 2.3.1.41). Catalysed by 3-oxoacyl-[acyl-carrier-protein] synthase I: VPUCM_0985, VPUCM_2283; 3-oxoacyl-[acyl-carrier-protein] synthase II: VPUCM_0982, VPUCM_2123.
Step 26: 3-Oxohexadecanoyl-[acp] => (3R)-3-Hydroxypalmitoyl-[acyl-carrier protein]. (3R)-3-Hydroxypalmitoyl-[acyl-carrier protein] + NADP+ <=> 3-Oxohexadecanoyl-[acp] + NADPH + H+ (R04543, EC 1.1.1.100). Catalysed by 3-oxoacyl-[acyl-carrier protein] reductase: VPUCM_0983, VPUCM_20387, VPUCM_20561, VPUCM_21016, VPUCM_2125.
Step 27: (3R)-3-Hydroxypalmitoyl-[acyl-carrier protein] => trans-Hexadec-2-enoyl-[acp]. (3R)-3-Hydroxypalmitoyl-[acyl-carrier protein] <=> trans-Hexadec-2-enoyl-[acp] + H2O (R04544, EC 4.2.1.59). Catalysed by 3-hydroxyacyl-[acyl-carrier protein] dehydratase / trans-2-decenoyl-[acyl-carrier protein] isomerase: VPUCM_1673; 3-hydroxyacyl-[acyl-carrier-protein] dehydratase: VPUCM_0930.
Step 28: trans-Hexadec-2-enoyl-[acp] => Hexadecanoyl-[acp]. Hexadecanoyl-[acp] + NAD+ <=> trans-Hexadec-2-enoyl-[acp] + NADH + H+ (R04969, EC 1.3.1.9). Catalysed by enoyl-[acyl-carrier protein] reductase / trans-2-enoyl-CoA reductase (NAD+): VPUCM_1986, VPUCM_20776.

[beta-Oxidation (module M00087, complete in this genome)]
Step 1: Palmitoyl-CoA => trans-Hexadec-2-enoyl-CoA. Palmitoyl-CoA + FAD <=> trans-Hexadec-2-enoyl-CoA + FADH2 (R01279, EC 1.3.99.-). Catalysed by acyl-CoA dehydrogenase: VPUCM_0951, VPUCM_1987.
Step 2: trans-Hexadec-2-enoyl-CoA <=> (S)-3-Hydroxyhexadecanoyl-CoA. (S)-3-Hydroxyhexadecanoyl-CoA <=> trans-Hexadec-2-enoyl-CoA + H2O (R04738, EC 4.2.1.17). Catalysed by 3-hydroxyacyl-CoA dehydrogenase / enoyl-CoA hydratase / 3-hydroxybutyryl-CoA epimerase: VPUCM_2296; 3-hydroxyacyl-CoA dehydrogenase / enoyl-CoA hydratase / 3-hydroxybutyryl-CoA epimerase / enoyl-CoA isomerase: VPUCM_0029.
Step 3: (S)-3-Hydroxyhexadecanoyl-CoA <=> 3-Oxopalmitoyl-CoA. (S)-3-Hydroxyhexadecanoyl-CoA + NAD+ <=> 3-Oxopalmitoyl-CoA + NADH + H+ (R04737, EC 1.1.1.35). Catalysed by 3-hydroxyacyl-CoA dehydrogenase / enoyl-CoA hydratase / 3-hydroxybutyryl-CoA epimerase: VPUCM_2296; 3-hydroxyacyl-CoA dehydrogenase / enoyl-CoA hydratase / 3-hydroxybutyryl-CoA epimerase / enoyl-CoA isomerase: VPUCM_0029.
Step 4: 3-Oxopalmitoyl-CoA <=> Tetradecanoyl-CoA + Acetyl-CoA. Tetradecanoyl-CoA + Acetyl-CoA <=> CoA + 3-Oxopalmitoyl-CoA (R03991, EC 2.3.1.16). Catalysed by acetyl-CoA acyltransferase: VPUCM_0028, VPUCM_2297.
Step 5: Tetradecanoyl-CoA => trans-Tetradec-2-enoyl-CoA. Tetradecanoyl-CoA + FAD <=> trans-Tetradec-2-enoyl-CoA + FADH2 (R03990, EC 1.3.99.-). Catalysed by acyl-CoA dehydrogenase: VPUCM_0951, VPUCM_1987.
Step 6: trans-Tetradec-2-enoyl-CoA <=> (S)-3-Hydroxytetradecanoyl-CoA. (S)-3-Hydroxytetradecanoyl-CoA <=> trans-Tetradec-2-enoyl-CoA + H2O (R04740, EC 4.2.1.17). Catalysed by 3-hydroxyacyl-CoA dehydrogenase / enoyl-CoA hydratase / 3-hydroxybutyryl-CoA epimerase: VPUCM_2296; 3-hydroxyacyl-CoA dehydrogenase / enoyl-CoA hydratase / 3-hydroxybutyryl-CoA epimerase / enoyl-CoA isomerase: VPUCM_0029.
Step 7: (S)-3-Hydroxytetradecanoyl-CoA <=> 3-Oxotetradecanoyl-CoA. (S)-3-Hydroxytetradecanoyl-CoA + NAD+ <=> 3-Oxotetradecanoyl-CoA + NADH (R04739, EC 1.1.1.35). Catalysed by 3-hydroxyacyl-CoA dehydrogenase / enoyl-CoA hydratase / 3-hydroxybutyryl-CoA epimerase: VPUCM_2296; 3-hydroxyacyl-CoA dehydrogenase / enoyl-CoA hydratase / 3-hydroxybutyryl-CoA epimerase / enoyl-CoA isomerase: VPUCM_0029.
Step 8: 3-Oxotetradecanoyl-CoA <=> Lauroyl-CoA + Acetyl-CoA. Lauroyl-CoA + Acetyl-CoA <=> CoA + 3-Oxotetradecanoyl-CoA (R03858, EC 2.3.1.16). Catalysed by acetyl-CoA acyltransferase: VPUCM_0028, VPUCM_2297.
Step 9: Lauroyl-CoA => 2-trans-Dodecenoyl-CoA. Lauroyl-CoA + FAD <=> 2-trans-Dodecenoyl-CoA + FADH2 (R03857, EC 1.3.99.-). Catalysed by acyl-CoA dehydrogenase: VPUCM_0951, VPUCM_1987.
Step 10: 2-trans-Dodecenoyl-CoA <=> (S)-3-Hydroxydodecanoyl-CoA. (S)-3-Hydroxydodecanoyl-CoA <=> 2-trans-Dodecenoyl-CoA + H2O (R04170, EC 4.2.1.17). Catalysed by 3-hydroxyacyl-CoA dehydrogenase / enoyl-CoA hydratase / 3-hydroxybutyryl-CoA epimerase: VPUCM_2296; 3-hydroxyacyl-CoA dehydrogenase / enoyl-CoA hydratase / 3-hydroxybutyryl-CoA epimerase / enoyl-CoA isomerase: VPUCM_0029.
Step 11: (S)-3-Hydroxydodecanoyl-CoA <=> 3-Oxododecanoyl-CoA. (S)-3-Hydroxydodecanoyl-CoA + NAD+ <=> 3-Oxododecanoyl-CoA + NADH + H+ (R04741, EC 1.1.1.35). Catalysed by 3-hydroxyacyl-CoA dehydrogenase / enoyl-CoA hydratase / 3-hydroxybutyryl-CoA epimerase: VPUCM_2296; 3-hydroxyacyl-CoA dehydrogenase / enoyl-CoA hydratase / 3-hydroxybutyryl-CoA epimerase / enoyl-CoA isomerase: VPUCM_0029.
Step 12: 3-Oxododecanoyl-CoA <=> Decanoyl-CoA + Acetyl-CoA. Decanoyl-CoA + Acetyl-CoA <=> CoA + 3-Oxododecanoyl-CoA (R04742, EC 2.3.1.16). Catalysed by acetyl-CoA acyltransferase: VPUCM_0028, VPUCM_2297.
Step 13: Decanoyl-CoA => trans-Dec-2-enoyl-CoA. Decanoyl-CoA + FAD <=> trans-Dec-2-enoyl-CoA + FADH2 (R04754, EC 1.3.99.-). Catalysed by acyl-CoA dehydrogenase: VPUCM_0951, VPUCM_1987.
Step 14: trans-Dec-2-enoyl-CoA <=> (S)-Hydroxydecanoyl-CoA. (S)-Hydroxydecanoyl-CoA <=> trans-Dec-2-enoyl-CoA + H2O (R04744, EC 4.2.1.17). Catalysed by 3-hydroxyacyl-CoA dehydrogenase / enoyl-CoA hydratase / 3-hydroxybutyryl-CoA epimerase: VPUCM_2296; 3-hydroxyacyl-CoA dehydrogenase / enoyl-CoA hydratase / 3-hydroxybutyryl-CoA epimerase / enoyl-CoA isomerase: VPUCM_0029.
Step 15: (S)-Hydroxydecanoyl-CoA <=> 3-Oxodecanoyl-CoA. Reaction R04743. No gene is listed for this step.
Step 16: 3-Oxodecanoyl-CoA <=> Octanoyl-CoA + Acetyl-CoA. Octanoyl-CoA + Acetyl-CoA <=> CoA + 3-Oxodecanoyl-CoA (R03778, EC 2.3.1.16). Catalysed by acetyl-CoA acyltransferase: VPUCM_0028, VPUCM_2297.
Step 17: Octanoyl-CoA => trans-Oct-2-enoyl-CoA. Octanoyl-CoA + FAD <=> trans-Oct-2-enoyl-CoA + FADH2 (R03777, EC 1.3.99.-). Catalysed by acyl-CoA dehydrogenase: VPUCM_0951, VPUCM_1987.
Step 18: trans-Oct-2-enoyl-CoA <=> (S)-3-Hydroxyoctanoyl-CoA. (S)-3-Hydroxyoctanoyl-CoA <=> trans-Oct-2-enoyl-CoA + H2O (R04746, EC 4.2.1.17). Catalysed by 3-hydroxyacyl-CoA dehydrogenase / enoyl-CoA hydratase / 3-hydroxybutyryl-CoA epimerase: VPUCM_2296; 3-hydroxyacyl-CoA dehydrogenase / enoyl-CoA hydratase / 3-hydroxybutyryl-CoA epimerase / enoyl-CoA isomerase: VPUCM_0029.
Step 19: (S)-3-Hydroxyoctanoyl-CoA <=> 3-Oxooctanoyl-CoA. (S)-3-Hydroxyoctanoyl-CoA + NAD+ <=> 3-Oxooctanoyl-CoA + NADH + H+ (R04745, EC 1.1.1.35). Catalysed by 3-hydroxyacyl-CoA dehydrogenase / enoyl-CoA hydratase / 3-hydroxybutyryl-CoA epimerase: VPUCM_2296; 3-hydroxyacyl-CoA dehydrogenase / enoyl-CoA hydratase / 3-hydroxybutyryl-CoA epimerase / enoyl-CoA isomerase: VPUCM_0029.
Step 20: 3-Oxooctanoyl-CoA <=> Hexanoyl-CoA + Acetyl-CoA. Hexanoyl-CoA + Acetyl-CoA <=> CoA + 3-Oxooctanoyl-CoA (R04747, EC 2.3.1.16). Catalysed by acetyl-CoA acyltransferase: VPUCM_0028, VPUCM_2297.
Step 21: Hexanoyl-CoA => trans-Hex-2-enoyl-CoA. Hexanoyl-CoA + FAD <=> trans-Hex-2-enoyl-CoA + FADH2 (R04751, EC 1.3.99.-). Catalysed by acyl-CoA dehydrogenase: VPUCM_0951, VPUCM_1987.
Step 22: trans-Hex-2-enoyl-CoA <=> (S)-Hydroxyhexanoyl-CoA. (S)-Hydroxyhexanoyl-CoA <=> trans-Hex-2-enoyl-CoA + H2O (R04749, EC 4.2.1.17). Catalysed by 3-hydroxyacyl-CoA dehydrogenase / enoyl-CoA hydratase / 3-hydroxybutyryl-CoA epimerase: VPUCM_2296; 3-hydroxyacyl-CoA dehydrogenase / enoyl-CoA hydratase / 3-hydroxybutyryl-CoA epimerase / enoyl-CoA isomerase: VPUCM_0029.
Step 23: (S)-Hydroxyhexanoyl-CoA <=> 3-Oxohexanoyl-CoA. (S)-Hydroxyhexanoyl-CoA + NAD+ <=> 3-Oxohexanoyl-CoA + NADH + H+ (R04748, EC 1.1.1.35). Catalysed by 3-hydroxyacyl-CoA dehydrogenase / enoyl-CoA hydratase / 3-hydroxybutyryl-CoA epimerase: VPUCM_2296; 3-hydroxyacyl-CoA dehydrogenase / enoyl-CoA hydratase / 3-hydroxybutyryl-CoA epimerase / enoyl-CoA isomerase: VPUCM_0029.
Step 24: 3-Oxohexanoyl-CoA <=> Butanoyl-CoA + Acetyl-CoA. Acetyl-CoA + Butanoyl-CoA <=> CoA + 3-Oxohexanoyl-CoA (R01177, EC 2.3.1.16, 2.3.1.9). Catalysed by acetyl-CoA C-acetyltransferase: VPUCM_20472, VPUCM_20555, VPUCM_21022; acetyl-CoA acyltransferase: VPUCM_0028, VPUCM_2297.
Step 25: Butanoyl-CoA <=> Crotonoyl-CoA. Butanoyl-CoA + FAD <=> FADH2 + Crotonoyl-CoA (R01175, EC 1.3.99.-). Catalysed by acyl-CoA dehydrogenase: VPUCM_0951, VPUCM_1987.
Step 26: Crotonoyl-CoA <=> (S)-3-Hydroxybutanoyl-CoA. (S)-3-Hydroxybutanoyl-CoA <=> Crotonoyl-CoA + H2O (R03026, EC 4.2.1.17). Catalysed by 3-hydroxyacyl-CoA dehydrogenase / enoyl-CoA hydratase / 3-hydroxybutyryl-CoA epimerase: VPUCM_2296; 3-hydroxyacyl-CoA dehydrogenase / enoyl-CoA hydratase / 3-hydroxybutyryl-CoA epimerase / enoyl-CoA isomerase: VPUCM_0029.
Step 27: (S)-3-Hydroxybutanoyl-CoA <=> Acetoacetyl-CoA. (S)-3-Hydroxybutanoyl-CoA + NAD+ <=> Acetoacetyl-CoA + NADH + H+ (R01975, EC 1.1.1.35). Catalysed by 3-hydroxyacyl-CoA dehydrogenase / enoyl-CoA hydratase / 3-hydroxybutyryl-CoA epimerase: VPUCM_2296; 3-hydroxyacyl-CoA dehydrogenase / enoyl-CoA hydratase / 3-hydroxybutyryl-CoA epimerase / enoyl-CoA isomerase: VPUCM_0029.
Step 28: Acetoacetyl-CoA <=> Acetyl-CoA. 2 Acetyl-CoA <=> CoA + Acetoacetyl-CoA (R00238, EC 2.3.1.16, 2.3.1.9). Catalysed by acetyl-CoA C-acetyltransferase: VPUCM_20472, VPUCM_20555, VPUCM_21022; acetyl-CoA acyltransferase: VPUCM_0028, VPUCM_2297.

[Fatty acid biosynthesis, initiation (module M00082, complete in this genome)]
Step 1: Acetyl-CoA => Malonyl-CoA. ATP + Acetyl-CoA + HCO3- <=> ADP + Orthophosphate + Malonyl-CoA (R00742, EC 6.4.1.2). Catalysed by acetyl-CoA carboxylase, biotin carboxylase subunit: VPUCM_2979; acetyl-CoA carboxylase carboxyl transferase subunit alpha: VPUCM_0935; acetyl-CoA carboxylase carboxyl transferase subunit beta: VPUCM_20697, VPUCM_2278; acetyl-CoA carboxylase biotin carboxyl carrier protein: VPUCM_2978.
Step 2: Malonyl-CoA => Malonyl-[acyl-carrier protein]. Malonyl-CoA + Acyl-carrier protein <=> CoA + Malonyl-[acyl-carrier protein] (R01626, EC 2.3.1.39). Catalysed by [acyl-carrier-protein] S-malonyltransferase: VPUCM_2126.
Step 3: From the substrate of step 1: Acetyl-CoA => Acetyl-[acyl-carrier protein]. Reaction R01624. No gene is listed for this step.
Step 4: Acetyl-[acyl-carrier protein] + Malonyl-[acyl-carrier protein] => Acetoacetyl-[acp]. Reaction R04355 (VPUCM_0985, VPUCM_2283, VPUCM_0982, VPUCM_2123), as in step 1 of module M00083.
  Alternative to steps 3-4: Acetyl-CoA + Malonyl-[acyl-carrier protein] => Acetoacetyl-[acp]. Acetyl-CoA + Malonyl-[acyl-carrier protein] <=> Acetoacetyl-[acp] + CoA + CO2 (R10707, EC 2.3.1.180). Catalysed by 3-oxoacyl-[acyl-carrier-protein] synthase III: VPUCM_20856, VPUCM_2127.

[Further reactions]
  Hexadecanoic acid => Palmitoyl-CoA. ATP + Hexadecanoic acid + CoA <=> AMP + Palmitoyl-CoA + Diphosphate (R01280, EC 6.2.1.3). Catalysed by long-chain-fatty-acid---CoA ligase: VPUCM_0372, VPUCM_0971, VPUCM_1255, VPUCM_20526.
  Hexadecanoyl-[acp] => 3-Oxostearoyl-[acp]. Hexadecanoyl-[acp] + Malonyl-[acyl-carrier protein] <=> 3-Oxostearoyl-[acp] + Acyl-carrier protein + CO2 (R07762, EC 2.3.1.179, 2.3.1.41). Catalysed by 3-oxoacyl-[acyl-carrier-protein] synthase I: VPUCM_0985, VPUCM_2283; 3-oxoacyl-[acyl-carrier-protein] synthase II: VPUCM_0982, VPUCM_2123.
  3-Oxostearoyl-[acp] => (3R)-3-Hydroxyoctadecanoyl-[acyl-carrier protein]. 3-Oxostearoyl-[acp] + NADPH + H+ <=> (3R)-3-Hydroxyoctadecanoyl-[acyl-carrier protein] + NADP+ (R07763, EC 1.1.1.100). Catalysed by 3-oxoacyl-[acyl-carrier protein] reductase: VPUCM_0983, VPUCM_20387, VPUCM_20561, VPUCM_21016, VPUCM_2125.
  (3R)-3-Hydroxyoctadecanoyl-[acyl-carrier protein] => (2E)-Octadecenoyl-[acp]. (3R)-3-Hydroxyoctadecanoyl-[acyl-carrier protein] <=> (2E)-Octadecenoyl-[acp] + H2O (R07764, EC 2.3.1.-, 4.2.1.-). Catalysed by 3-hydroxyacyl-[acyl-carrier-protein] dehydratase: VPUCM_0930.
  Links Stearoyl-CoA and Oleoyl-CoA. Stearoyl-CoA + 2 Ferrocytochrome b5 + Oxygen + 2 H+ <=> Oleoyl-CoA + 2 Ferricytochrome b5 + 2 H2O (R02222, EC 1.14.19.1). Catalysed by stearoyl-CoA desaturase (Delta-9 desaturase): VPUCM_20651.

[Modules complete in this genome]
  beta-Oxidation, acyl-CoA synthesis (M00086)
  Fatty acid biosynthesis, initiation (M00082)
  Fatty acid biosynthesis, elongation (M00083)
  beta-Oxidation (M00087)
